Cardiolipin Biosynthesis CL(a-13:0/a-13:0/i-12:0/i-12:0)[rac] (SMP0407975)

Organism: Mus musculus
Category: Metabolite Pathway / Metabolic

Reactions among these elements:
1. Dihydroxyacetone phosphate + NADH => Glycerol 3-phosphate + NAD; catalysed by Glycerol-3-phosphate dehydrogenase [NAD(+)], cytoplasmic (Gpd1)
2. Anteisotridecanoyl-CoA + Glycerol 3-phosphate => Coenzyme A + LysoPA(a-13:0/0:0); catalysed by Glycerol-3-phosphate acyltransferase
3. LysoPA(a-13:0/0:0) + Anteisotridecanoyl-CoA => PA(a-13:0/a-13:0) + Coenzyme A; catalysed by 1-Acyl-sn-glycerol-3-phosphate acyltransferase epsilon
4. Cytidine triphosphate + PA(a-13:0/a-13:0) => Pyrophosphate + CDP-DG(a-13:0/a-13:0); catalysed by Phosphatidate cytidylyltransferase 2
5. CDP-DG(a-13:0/a-13:0) + Glycerol 3-phosphate => PGP(a-13:0/a-13:0) + Cytidine monophosphate; catalysed by CDP-diacylglycerol--glycerol-3-phosphate 3-phosphatidyltransferase, mitochondrial

Proteins:
Glycerol-3-phosphate dehydrogenase [NAD(+)], cytoplasmic (Gpd1, P13707); Glycerol-3-phosphate dehydrogenase [NAD(+)], cytoplasmic (Gpd1, Q5DTS5); 1-Acyl-sn-glycerol-3-phosphate acyltransferase epsilon (Agpat5, Q9D1E8); 1-acyl-sn-glycerol-3-phosphate acyltransferase epsilon (Agpat5, Q8CGN6); Phosphatidate cytidylyltransferase 2 (Cds2, Q99L43); Phosphatidate cytidylyltransferase 2 (Cds2, Q6NSU1); CDP-diacylglycerol--glycerol-3-phosphate 3-phosphatidyltransferase, mitochondrial (Pgs1, Q8BHF7); CDP-diacylglycerol--glycerol-3-phosphate 3-phosphatidyltransferase, mitochondrial (Pgs1, Q8R4R7); Phosphatidylglycerophosphatase and protein-tyrosine phosphatase 1 (Ptpmt1, Q66GT5); Phosphatidylglycerophosphatase and protein-tyrosine phosphatase 1 (Ptpmt1, Q9D622); Glycerol-3-phosphate acyltransferase; Cardiolipin synthase

Genes in the diagram:
Gpam, Crls1

Metabolites:
Anteisotridecanoyl-CoA; CDP-DG(a-13:0/a-13:0); CDP-DG(i-12:0/i-12:0); Coenzyme A; Cytidine monophosphate; Cytidine triphosphate; Dihydroxyacetone phosphate; Glycerol 3-phosphate; Hydrogen Ion; LysoPA(a-13:0/0:0); NAD; NADH; PA(a-13:0/a-13:0); PG(16:0/16:0); PGP(a-13:0/a-13:0); Phosphate; Pyrophosphate; Water

Summary:
Cardiolipin (CL) is an important component of the inner mitochondrial membrane where it constitutes about 20% of the total lipid composition. It is essential for the optimal function of numerous enzymes that are involved in mitochondrial energy metabolism (Wikipedia). Cardiolipin biosynthesis occurs mainly in the mitochondria, but there also exists an alternative synthesis route for CDP-diacylglycerol that takes place in the endoplasmic reticulum. This second route may supplement this pathway. All membrane-localized enzymes are coloured dark green in the image. First, dihydroxyacetone phosphate (or glycerone phosphate) from glycolysis is used by the cytosolic enzyme glycerol-3-phosphate dehydrogenase [NAD(+)] to synthesize sn-glycerol 3-phosphate. Second, the mitochondrial outer membrane enzyme glycerol-3-phosphate acyltransferase esterifies an acyl-group to the sn-1 position of sn-glycerol 3-phosphate to form 1-acyl-sn-glycerol 3-phosphate (lysophosphatidic acid or LPA). Third, the enzyme 1-acyl-sn-glycerol-3-phosphate acyltransferase converts LPA into phosphatidic acid (PA or 1,2-diacyl-sn-glycerol 3-phosphate) by esterifying an acyl-group to the sn-2 position of the glycerol backbone. PA is then transferred to the inner mitochondrial membrane to continue cardiolipin synthesis. Fourth, magnesium-dependent phosphatidate cytidylyltransferase catalyzes the conversion of PA into CDP-diacylglycerol. Fifth, CDP-diacylglycerol--glycerol-3-phosphate 3-phosphatidyltransferase synthesizes phosphatidylglycerophosphate (PGP). Sixth, phosphatidylglycerophosphatase and protein-tyrosine phosphatase dephosphorylates PGP to form phosphatidylglycerol (PG). Last, cardiolipin synthase catalyzes the synthesis of cardiolipin by transferring a phosphatidyl group from a second CDP-diacylglycerol to PG. It requires a divalent metal cation cofactor.

References:
PMID 3027100, PMID 3755721, PMID 3015943, PMID 1721057, PMID 16682971, PMID 16141072